CA2 (SystemsBioinformatics/pub-data): Histidine metabolism
Organism: Lactiplantibacillus plantarum WCFS1
10 reactions and 11 genes.
The model file names no subsystems; reactions are grouped by the subsystem or pathway that their identifiers have in BiGG, VMH, KEGG or MetaCyc, so a group may be only a fragment of its pathway.

reaction | equation | compartment | EC | gene rule | PMID
R_PRPPS: Phosphoribosylpyrophosphate synthetase | ATP + Alpha-D-Ribose 5-phosphate ⇌ H+ + AMP + 5-Phospho-alpha-D-ribose 1-diphosphate | cytosol | 2.7.6.1 | lp_0471 | -
R_ATPPRT: ATP phosphoribosyltransferase | ATP + 5-Phospho-alpha-D-ribose 1-diphosphate → Diphosphate + 1-(5-Phosphoribosyl)-ATP | cytosol | 2.4.2.17 | lp_2560 | -
R_PRATPP: Phosphoribosyl-ATP pyrophosphatase | H2O + 1-(5-Phosphoribosyl)-ATP → H+ + Diphosphate + 1-(5-Phosphoribosyl)-AMP | cytosol | 3.6.1.31 | lp_2552 or lp_2553 | -
R_PRAMPC: Phosphoribosyl-AMP cyclohydrolase | H2O + 1-(5-Phosphoribosyl)-AMP → 1-(5-Phosphoribosyl)-5-[(5-phosphoribosylamino)methylideneamino]imidazole-4-carboxamide | cytosol | 3.5.4.19 | lp_2553 | -
R_PRMICI: 1-(5-phosphoribosyl)-5-[(5-phosphoribosylamino)methylideneamino)imidazole-4-carboxamide isomerase | 1-(5-Phosphoribosyl)-5-[(5-phosphoribosylamino)methylideneamino]imidazole-4-carboxamide ⇌ 5-[(5-phospho-1-deoxyribulos-1-ylamino)methylideneamino]-1-(5-phosphoribosyl)imidazole-4-carboxamide | cytosol | 5.3.1.16 | lp_2556 | -
R_IG3PS: Imidazole-glycerol-3-phosphate synthase | L-Glutamine + 5-[(5-phospho-1-deoxyribulos-1-ylamino)methylideneamino]-1-(5-phosphoribosyl)imidazole-4-carboxamide → L-Glutamate + H+ + 5-Amino-1-(5-Phospho-D-ribosyl)imidazole-4-carboxamide + D-erythro-1-(Imidazol-4-yl)glycerol 3-phosphate | cytosol | 4.1.3.- | lp_2554 or lp_2557 or (lp_2554 and lp_2557) | -
R_IGPDH: Imidazoleglycerol-phosphate dehydratase | D-erythro-1-(Imidazol-4-yl)glycerol 3-phosphate → H2O + 3-(Imidazol-4-yl)-2-oxopropyl phosphate | cytosol | 4.2.1.19 | lp_2558 | -
R_HSTPT: Histidinol-phosphate transaminase | L-Glutamate + 3-(Imidazol-4-yl)-2-oxopropyl phosphate → 2-Oxoglutarate + L-Histidinol phosphate | cytosol | 2.6.1.9 | lp_2551 | -
R_HISTP: Histidinol-phosphatase | H2O + L-Histidinol phosphate → Phosphate + L-Histidinol | cytosol | 3.1.3.15 | lp_2563 | -
R_HISTD: Histidinol dehydrogenase | H2O + 2 NAD+ + L-Histidinol → 3 H+ + 2 NADH + L-Histidine | cytosol | 1.1.1.23 | lp_2559 | -

Genes: lp_2560, lp_2559, lp_2563, lp_2551, lp_2554, lp_2557, lp_2558, lp_2553, lp_2552, lp_2556, lp_0471